One subsystem of EMBL GEMs Gordonia terrae 3612, a genome-scale metabolic model of Gordonia terrae 3612: 8 reactions and 2 genes.
The model file names no subsystems; reactions are grouped by the subsystem or pathway that their identifiers have in BiGG, VMH, KEGG or MetaCyc, so a group may be only a fragment of its pathway.

1. FMN dependent monooxygenase  ethanesulfonate
   O2 + Ethanesulfonate + Flavin mononucleotide reduced -> Acetaldehyde + FMN + H+ + H2O + Sulfite  (cytosol)
   Genes: BCM27_RS17455 [WP_004022573_1]

2. Sulfite reductase  NADPH2, EC 1.8.1.2
   4 H+ + 3 NADPH + Sulfite -> 3 H2O + Hydrogen sulfide + 3 NADP+  (cytosol)
   Genes: BCM27_RS09955 [WP_004021243_1]

3. FmnRD dependent monooxygenase  methanesulfonate
   Methanesulfonate + O2 + Flavin mononucleotide reduced -> Formaldehyde + FMN + H+ + H2O + Sulfite  (cytosol)
   Genes: BCM27_RS17455 [WP_004022573_1]

4. FMN dependent monooxygenase  butanesulfonate
   O2 + Butanesulfonate + Flavin mononucleotide reduced -> Butanal + FMN + H+ + H2O + Sulfite  (cytosol)
   Genes: BCM27_RS17455 [WP_004022573_1]

5. FMN dependent monooxygenase  hexanesulfonate
   O2 + Flavin mononucleotide reduced + Hexanesulfonate -> FMN + H+ + H2O + Sulfite + Hexanal  (cytosol)
   Genes: BCM27_RS17455 [WP_004022573_1]

6. FMN dependent monooxygenase  taurine
   O2 + Taurine + Flavin mononucleotide reduced -> FMN + H+ + H2O + Sulfite + Aminoacetaldehyde  (cytosol)
   Genes: BCM27_RS17455 [WP_004022573_1]

7. FMN dependent monooxygenase  sulfoacetate
   O2 + Flavin mononucleotide reduced + Sulfoacetate -> FMN + Glyoxylate + H+ + H2O + Sulfite  (cytosol)
   Genes: BCM27_RS17455 [WP_004022573_1]

8. FMN dependent monooxygenase  isethionate
   O2 + Flavin mononucleotide reduced + Isethionate -> FMN + Glycolaldehyde + H+ + H2O + Sulfite  (cytosol)
   Genes: BCM27_RS17455 [WP_004022573_1]

Subsystem: Phosphate and sulfur